KBase model GCF_001902315.1: Reactions with no subsystem (part 1 of 2)
Organism: Staphylococcus succinus
257 reactions and 205 genes.

- ATP + CoA + fa6 → PPi + AMP + fa6coa in the cytosol. FACOAL160(ISO) (EC 6.2.1.3), encoded by BK815_RS07455 and BK815_RS08535 and BK815_RS08845.
- fa6coa + 1-isohexadecanoyl-sn-glycerol 3-phosphate → CoA + H+ + 1,2-diisohexadecanoyl-sn-glycerol 3-phosphate in the cytosol. isohexadecanoyl-1-acylglycerol-3-phosphate O-acyltransferase (EC 2.3.1.51), encoded by BK815_RS01725.
- CTP + 1,2-diisohexadecanoyl-sn-glycerol 3-phosphate ⇌ PPi + H+ + CDP-1,2-diisohexadecanoylglycerol in the cytosol. isohexadecanoyl-phosphatidate cytidylyltransferase (EC 2.7.7.41), encoded by BK815_RS04515.
- Glycerol-3-phosphate + CDP-1,2-diisohexadecanoylglycerol ⇌ CMP + Diisohexadecanoylphosphatidylglycerophosphate in the cytosol. isohexadecanoyl-CDPdiacylglycerol:sn-glycerol-3-phosphate 3-phosphatidyltransferase (EC 2.7.8.5), encoded by BK815_RS04395.
- ATP + 1,2-Diisohexadecanoyl-sn-glycerol ⇌ ADP + 1,2-diisohexadecanoyl-sn-glycerol 3-phosphate in the cytosol. isohexadecanoyl-Diacylglycerol kinase (EC 2.7.1.107), encoded by BK815_RS02505.
- Glycerol-3-phosphate + fa6coa → CoA + 1-isohexadecanoyl-sn-glycerol 3-phosphate in the cytosol. isohexadecanoyl-glycerol-3-phosphate O-acyltransferase (EC 2.3.1.15), encoded by BK815_RS04680 and BK815_RS04055.
- CoA + 2 H+ + 14-methyl-pentadecanoyl-ACP ⇌ fa6coa + ACP in the cytosol. 14-methyl-pentadecanoyl-ACP:[acyl-carrier-protein] transferase (EC 2.3.1.0), encoded by BK815_RS09870 and BK815_RS04675.
- CoA + Myristoyl-ACP ⇌ Myristoyl-CoA + ACP in the cytosol. [Acyl-carrier-protein] acetyltransferase, encoded by BK815_RS09870 and BK815_RS04675.
- Glycerol-3-phosphate + Myristoyl-CoA → CoA + 1-tetradecanoyl-sn-glycerol 3-phosphate in the cytosol. myristoyl-glycerol-3-phosphate O-acyltransferase (EC 2.3.1.15), encoded by BK815_RS04680 and BK815_RS04055.
- H+ + Myristoyl-CoA + 1-tetradecanoyl-sn-glycerol 3-phosphate → CoA + 1,2-ditetradecanoyl-sn-glycerol 3-phosphate in the cytosol. myristoyl-1-acylglycerol-3-phosphate O-acyltransferase (EC 2.3.1.51), encoded by BK815_RS01725.
- CoA + H+ + Octodecanoyl-ACP ⇌ strcoa + ACP in the cytosol. stearyl-ACP:[acyl-carrier-protein] transferase (EC 2.3.1.3), encoded by BK815_RS09870 and BK815_RS04675.
- H+ + strcoa + 1-octadecanoyl-sn-glycerol 3-phosphate → CoA + 1,2-dioctadecanoyl-sn-glycerol 3-phosphate in the cytosol. stearoyl-1-acylglycerol-3-phosphate O-acyltransferase (EC 2.3.1.51), encoded by BK815_RS01725.
- CoA + 2 H+ + 13-methyl-tetra-decanoyl-ACP ⇌ fa3coa + ACP in the cytosol. 13-methyl-tetra-decanoyl-ACP:[acyl-carrier-protein] transferase (EC 2.3.1.0), encoded by BK815_RS09870 and BK815_RS04675.
- Glycerol-3-phosphate + fa3coa → CoA + 1-isopentadecanoyl-sn-glycerol 3-phosphate in the cytosol. isopentadecanoyl-glycerol-3-phosphate O-acyltransferase (EC 2.3.1.15), encoded by BK815_RS04680 and BK815_RS04055.
- fa3coa + 1-isopentadecanoyl-sn-glycerol 3-phosphate → CoA + H+ + 1,2-diisopentadecanoyl-sn-glycerol 3-phosphate in the cytosol. isopentadecanoyl-1-acylglycerol-3-phosphate O-acyltransferase (EC 2.3.1.51), encoded by BK815_RS01725.
- ATP + 1,2-Diisopentadecanoyl-sn-glycerol ⇌ ADP + 1,2-diisopentadecanoyl-sn-glycerol 3-phosphate in the cytosol. isopentadecanoyl-Diacylglycerol kinase (EC 2.7.1.107), encoded by BK815_RS02505.
- CTP + 1,2-diisopentadecanoyl-sn-glycerol 3-phosphate ⇌ PPi + H+ + CDP-1,2-diisopentadecanoylglycerol in the cytosol. isopentadecanoyl-phosphatidate cytidylyltransferase (EC 2.7.7.41), encoded by BK815_RS04515.
- Glycerol-3-phosphate + CDP-1,2-diisopentadecanoylglycerol ⇌ CMP + Diisopentadecanoylphosphatidylglycerophosphate in the cytosol. isopentadecanoyl-CDPdiacylglycerol:sn-glycerol-3-phosphate 3-phosphatidyltransferase (EC 2.7.8.5), encoded by BK815_RS04395.
- 2-Methylbutyryl-CoA + ACP ⇌ CoA + H+ + 2-methylbutyryl-ACP in the cytosol. 2-methylbutanoyl-CoA:[acyl-carrier-protein] transferase (EC 2.3.1.0), encoded by BK815_RS09870 and BK815_RS04675.
- Malonyl-acyl-carrierprotein- + 2-methylbutyryl-ACP → CO2 + ACP + 4-methyl-3-oxo-hexanoyl-ACP in the cytosol. 4-methyl-3-oxo-hexanoyl-ACP:malonyl-[acyl-carrier-protein] C-acyltransferase (decarboxylating) (EC 2.3.1.0), encoded by BK815_RS05810 and BK815_RS09385 and BK815_RS09310 and BK815_RS05805.
- Isobutyryl-CoA + ACP ⇌ CoA + H+ + isobutyryl-ACP in the cytosol. 2-methylpropionyl-CoA:[acyl-carrier-protein] transferase (EC 2.3.1.0), encoded by BK815_RS09870 and BK815_RS04675.
- Malonyl-acyl-carrierprotein- + isobutyryl-ACP → CO2 + ACP + 4-methyl-3-oxo-pentanoyl-ACP in the cytosol. 2-methylpropionyl-ACP:malonyl-[acyl-carrier-protein] C-acyltransferase (decarboxylating) (EC 2.3.1.0), encoded by BK815_RS05810 and BK815_RS09385 and BK815_RS09310 and BK815_RS05805.
- CoA + 2 H+ + 14-methyl-hexa-decanoyl-ACP ⇌ fa12coa + ACP in the cytosol. 14-methyl-hexa-decanoyl-ACP:[acyl-carrier-protein] transferase (EC 2.3.1.0), encoded by BK815_RS09870 and BK815_RS04675.
- fa12coa + 1-anteisoheptadecanoyl-sn-glycerol 3-phosphate → CoA + H+ + 1,2-dianteisoheptadecanoyl-sn-glycerol 3-phosphate in the cytosol. anteisoheptadecanoyl-1-acylglycerol-3-phosphate O-acyltransferase (EC 2.3.1.51), encoded by BK815_RS01725.
- ATP + 1,2-Dianteisoheptadecanoyl-sn-glycerol ⇌ ADP + 1,2-dianteisoheptadecanoyl-sn-glycerol 3-phosphate in the cytosol. anteisoheptadecanoyl-Diacylglycerol kinase (EC 2.7.1.107), encoded by BK815_RS02505.
- CTP + 1,2-dianteisoheptadecanoyl-sn-glycerol 3-phosphate ⇌ PPi + H+ + CDP-1,2-dianteisoheptadecanoylglycerol in the cytosol. anteisoheptadecanoyl-phosphatidate cytidylyltransferase (EC 2.7.7.41), encoded by BK815_RS04515.
- Glycerol-3-phosphate + CDP-1,2-dianteisoheptadecanoylglycerol ⇌ CMP + Dianteisoheptadecanoylphosphatidylglycerophosphate in the cytosol. anteisoheptadecanoyl-CDPdiacylglycerol:sn-glycerol-3-phosphate 3-phosphatidyltransferase (EC 2.7.8.5), encoded by BK815_RS04395.
- H2O + Dianteisoheptadecanoylphosphatidylglycerophosphate → Phosphate + H+ + Dianteisoheptadecanoylphosphatidylglycerol in the cytosol. anteisoheptadecanoyl-Phosphatidylglycerophosphate phosphohydrolase (EC 3.1.3.27), no gene assigned.
- 2 Dianteisoheptadecanoylphosphatidylglycerol ⇌ Glycerol + Anteisoheptadecanoylcardiolipin (B. subtilis) in the cytosol. anteisoheptadecanoyl-cardiolipin synthase, encoded by BK815_RS10670 and BK815_RS00355.
- 2 Phosphatidylglycerol dioctadecanoyl ⇌ Glycerol + Stearoylcardiolipin (B. subtilis) in the cytosol. stearoyl-cardiolipin synthase, encoded by BK815_RS10670 and BK815_RS00355.
- 2 Diisoheptadecanoylphosphatidylglycerol ⇌ Glycerol + Isoheptadecanoylcardiolipin (B. subtilis) in the cytosol. isoheptadecanoyl-cardiolipin synthase, encoded by BK815_RS10670 and BK815_RS00355.
- 2 Phosphatidylglycerol ditetradecanoyl ⇌ Glycerol + Myristoylcardiolipin (B. subtilis) in the cytosol. myristoyl-cardiolipin synthase, encoded by BK815_RS10670 and BK815_RS00355.
- 2 Diisohexadecanoylphosphatidylglycerol ⇌ Glycerol + Isohexadecanoylcardiolipin (B. subtilis) in the cytosol. isohexadecanoyl-cardiolipin synthase, encoded by BK815_RS10670 and BK815_RS00355.
- 2 Diisopentadecanoylphosphatidylglycerol ⇌ Glycerol + Isopentadecanoylcardiolipin (B. subtilis) in the cytosol. isopentadecanoyl-cardiolipin synthase, encoded by BK815_RS10670 and BK815_RS00355.
- 2 Phosphatidylglycerol dihexadecanoyl ⇌ Glycerol + Palmitoylcardiolipin (B. subtilis) in the cytosol. palmitoyl-cardiolipin synthase, encoded by BK815_RS10670 and BK815_RS00355.
- 2 Diisotetradecanoylphosphatidylglycerol ⇌ Glycerol + Isotetradecanoylcardiolipin (B. subtilis) in the cytosol. isotetradecanoyl-cardiolipin synthase, encoded by BK815_RS10670 and BK815_RS00355.
- 2 Dianteisopentadecanoylphosphatidylglycerol ⇌ Glycerol + Anteisopentadecanoylcardiolipin (B. subtilis) in the cytosol. anteisopentadecanoyl-cardiolipin synthase, encoded by BK815_RS10670 and BK815_RS00355.
- 41.2914 ATP + 0.00793966 NAD + 0.00793966 NADP + 0.00793966 CoA + 0.00793966 FAD + 0.00793966 Pyridoxal phosphate + 0.00793966 S-Adenosyl-L-methionine + 0.261005 L-Glutamate + 0.00793966 Heme + 0.00793966 Mn2+ + 0.409331 Glycine + 0.00793966 Zn2+ + 0.267561 L-Alanine + 0.0424026 GTP + 0.323695 L-Lysine + 0.148326 L-Aspartate + 0.00793966 GSH + 0.00793966 Sulfate + 0.193398 L-Arginine + 0.0261242 CTP + 0.261005 L-Glutamine + 0.216753 L-Serine + 0.00793966 TPP + 0.00793966 Cu2+ + 0.113498 L-Methionine + 0.0282247 UTP + 0.00793966 Ca2+ + 0.0544956 L-Tryptophan + 0.176189 L-Phenylalanine + 41.257 H+ + 0.11104 L-Tyrosine + 0.056954 L-Cysteine + 0.00793966 Tetrahydrofolate + 0.00793966 Cl- + 0.34746 L-Leucine + 0.0179814 dATP + 0.00793966 Putrescine + 0.0819482 L-Histidine + 0.161028 L-Proline + 0.148326 L-Asparagine + 0.00793966 Co2+ + 0.307716 L-Valine + 0.186842 L-Threonine + 0.00793966 Calomide + 0.00793966 10-Formyltetrahydrofolate + 0.00793966 K+ + 0.00793966 Riboflavin + 0.00889664 dGTP + 0.00793966 Mg + 0.00793966 Spermidine + 0.270429 L-Isoleucine + 0.00793966 5-Methyltetrahydrofolate + 0.00889664 dCTP + 0.0179814 TTP + 0.00793966 Siroheme + 0.00180606 Bactoprenyl diphosphate + 0.00793966 Fe2+ + 0.00793966 fe3 + 0.00180606 tcam + 0.00793966 ACP + 0.00793966 2-Demethylmenaquinone 8 + 0.00793966 Menaquinone 8 + 0.00858713 phosphatidylethanolamine dioctadecanoyl + 0.00858713 Phosphatidylglycerol dioctadecanoyl + 0.00793966 Ubiquinone-8 + 0.00180606 Peptidoglycan polymer (n subunits) + 0.00180606 glycerol teichoic acid (n=45), linked, unsubstituted + 0.00180606 glycerol teichoic acid (n=45), linked, D-ala substituted + 0.00180606 glycerol teichoic acid (n=45), linked, glucose substituted + 0.00858713 Diisoheptadecanoylphosphatidylethanolamine + 0.00858713 Dianteisoheptadecanoylphosphatidylethanolamine + 0.00858713 Diisoheptadecanoylphosphatidylglycerol + 0.00858713 Dianteisoheptadecanoylphosphatidylglycerol + 0.00180606 Stearoyllipoteichoic acid (n=24), linked, unsubstituted + 0.00180606 Isoheptadecanoyllipoteichoic acid (n=24), linked, unsubstituted + 0.00180606 Anteisoheptadecanoyllipoteichoic acid (n=24), linked, unsubstituted + 0.00180606 Stearoyllipoteichoic acid (n=24), linked, glucose substituted + 0.00180606 Isoheptadecanoyllipoteichoic acid (n=24), linked, glucose substituted + 0.00180606 Anteisoheptadecanoyllipoteichoic acid (n=24), linked, glucose substituted + 0.00180606 Stearoyllipoteichoic acid (n=24), linked, N-acetyl-D-glucosamine + 0.00180606 Isoheptadecanoyllipoteichoic acid (n=24), linked, N-acetyl-D-glucosamine + 0.00180606 Anteisoheptadecanoyllipoteichoic acid (n=24), linked, N-acetyl-D-glucosamine + 0.00180606 Stearoyllipoteichoic acid (n=24), linked, D-alanine substituted + 0.00180606 Isoheptadecanoyllipoteichoic acid (n=24), linked, D-alanine substituted + 0.00180606 Anteisoheptadecanoyllipoteichoic acid (n=24), linked, D-alanine substituted + 0.00858713 Stearoylcardiolipin (B. subtilis) + 0.00858713 Isoheptadecanoylcardiolipin (B. subtilis) + 0.00858713 Anteisoheptadecanoylcardiolipin (B. subtilis) + Protein biosynthesis + DNA replication + RNA transcription → 45.354 H2O + 41.257 ADP + 41.2491 Phosphate + 0.184902 PPi + 0.00793966 Dimethylbenzimidazole + 0.00793966 Cobinamide + Biomass + 0.00793966 apo-ACP + 0.00722423 Peptidoglycan polymer (n-1 subunits) in the cytosol. GramPositiveBiomass auto biomass, no gene assigned.
- Prenol-45n teichoic acid-glucose substituted + Peptidoglycan polymer (n-1 subunits) ⇌ H+ + Undecaprenylphosphate + glycerol teichoic acid (n=45), linked, glucose substituted in the cytosol. Teichoic acid (glucose substituted) export (EC 3.6.3.40), encoded by BK815_RS07130 and BK815_RS07135 and BK815_RS01240 and BK815_RS00970 and BK815_RS00975.
- Prenol-45n teichoic acid + Peptidoglycan polymer (n-1 subunits) ⇌ H+ + Undecaprenylphosphate + glycerol teichoic acid (n=45), linked, unsubstituted in the cytosol. Teichoic acid (unsubstituted) export (EC 3.6.3.40), encoded by BK815_RS07130 and BK815_RS07135 and BK815_RS01240 and BK815_RS00970 and BK815_RS00975.
- Prenol-45n teichoic acid-alanine substituted + Peptidoglycan polymer (n-1 subunits) ⇌ H+ + Undecaprenylphosphate + glycerol teichoic acid (n=45), linked, D-ala substituted in the cytosol. Teichoic acid (D-alanine substituted) export (EC 3.6.3.40), encoded by BK815_RS07130 and BK815_RS07135 and BK815_RS00970 and BK815_RS01240 and BK815_RS00975.
- Undecaprenyl-diphospho-N-acetylmuramoyl--N-acetylglucosamine-L-ala-D-glu-meso-2-6-diaminopimeloyl-D-ala-D-ala + Peptidoglycan polymer (n-1 subunits) ⇌ Bactoprenyl diphosphate + Peptidoglycan polymer (n subunits) in the cytosol. Peptidoglycan subunit synthesis, encoded by BK815_RS03365 and BK815_RS01710.
- L-Serine + CDP-1,2-dianteisoheptadecanoylglycerol → CMP + 2 H+ + Dianteisoheptadecanoylphosphatidylserine in the cytosol. anteisoheptadecanoyl-CDPdiacylglycerol-serine O-phosphatidyltransferase (EC 2.7.8.8), no gene assigned.
- 2 H+ + Dianteisoheptadecanoylphosphatidylserine → CO2 + Dianteisoheptadecanoylphosphatidylethanolamine in the cytosol. anteisoheptadecanoyl-phosphatidylserine decarboxylase (EC 4.1.1.65), no gene assigned.
- Glycerol-3-phosphate + fa12coa → CoA + 1-anteisoheptadecanoyl-sn-glycerol 3-phosphate in the cytosol. anteisoheptadecanoyl-glycerol-3-phosphate O-acyltransferase (EC 2.3.1.15), encoded by BK815_RS04680 and BK815_RS04055.
- CoA + 2 H+ + 12-methyl-tetra-decanoyl-ACP ⇌ fa4coa + ACP in the cytosol. 12-methyl-tetra-decanoyl-ACP:[acyl-carrier-protein] transferase (EC 2.3.1.0), encoded by BK815_RS09870 and BK815_RS04675.
- Glycerol-3-phosphate + fa4coa → CoA + 1-anteisopentadecanoyl-sn-glycerol 3-phosphate in the cytosol. anteisopentadecanoyl-glycerol-3-phosphate O-acyltransferase (EC 2.3.1.15), encoded by BK815_RS04680 and BK815_RS04055.
- fa4coa + 1-anteisopentadecanoyl-sn-glycerol 3-phosphate → CoA + H+ + 1,2-dianteisopentadecanoyl-sn-glycerol 3-phosphate in the cytosol. anteisopentadecanoyl-1-acylglycerol-3-phosphate O-acyltransferase (EC 2.3.1.51), encoded by BK815_RS01725.
- CTP + 1,2-dianteisopentadecanoyl-sn-glycerol 3-phosphate ⇌ PPi + H+ + CDP-1,2-dianteisopentadecanoylglycerol in the cytosol. anteisopentadecanoyl-phosphatidate cytidylyltransferase (EC 2.7.7.41), encoded by BK815_RS04515.
- Glycerol-3-phosphate + CDP-1,2-dianteisopentadecanoylglycerol ⇌ CMP + Dianteisopentadecanoylphosphatidylglycerophosphate in the cytosol. anteisopentadecanoyl-CDPdiacylglycerol:sn-glycerol-3-phosphate 3-phosphatidyltransferase (EC 2.7.8.5), encoded by BK815_RS04395.
- ATP + 1,2-Dianteisopentadecanoyl-sn-glycerol ⇌ ADP + 1,2-dianteisopentadecanoyl-sn-glycerol 3-phosphate in the cytosol. anteisopentadecanoyl-Diacylglycerol kinase (EC 2.7.1.107), encoded by BK815_RS02505.
- CoA + 2 H+ + 12-methyl-tridecanoyl-ACP ⇌ fa1coa + ACP in the cytosol. 12-methyl-tridecanoyl-ACP:[acyl-carrier-protein] transferase (EC 2.3.1.0), encoded by BK815_RS09870 and BK815_RS04675.
- fa1coa + 1-isotetradecanoyl-sn-glycerol 3-phosphate → CoA + H+ + 1,2-diisotetradecanoyl-sn-glycerol 3-phosphate in the cytosol. isotetradecanoyl-1-acylglycerol-3-phosphate O-acyltransferase (EC 2.3.1.51), encoded by BK815_RS01725.
- CTP + 1,2-diisotetradecanoyl-sn-glycerol 3-phosphate ⇌ PPi + H+ + CDP-1,2-diisotetradecanoylglycerol in the cytosol. isotetradecanoyl-phosphatidate cytidylyltransferase (EC 2.7.7.41), encoded by BK815_RS04515.
- Glycerol-3-phosphate + CDP-1,2-diisotetradecanoylglycerol ⇌ CMP + Diisotetradecanoylphosphatidylglycerophosphate in the cytosol. isotetradecanoyl-CDPdiacylglycerol:sn-glycerol-3-phosphate 3-phosphatidyltransferase (EC 2.7.8.5), encoded by BK815_RS04395.
- ATP + 1,2-Diisotetradecanoyl-sn-glycerol ⇌ ADP + 1,2-diisotetradecanoyl-sn-glycerol 3-phosphate in the cytosol. isotetradecanoyl-Diacylglycerol kinase (EC 2.7.1.107), encoded by BK815_RS02505.
- Glycerol-3-phosphate + fa1coa → CoA + 1-isotetradecanoyl-sn-glycerol 3-phosphate in the cytosol. isotetradecanoyl-glycerol-3-phosphate O-acyltransferase (EC 2.3.1.15), encoded by BK815_RS04680 and BK815_RS04055.
- CoA + 2 H+ + 15-methyl-hexa-decanoyl-ACP ⇌ fa11coa + ACP in the cytosol. 15-methyl-hexa-decanoyl-ACP:[acyl-carrier-protein] transferase (EC 2.3.1.0), encoded by BK815_RS09870 and BK815_RS04675.
- Glycerol-3-phosphate + fa11coa → CoA + 1-isoheptadecanoyl-sn-glycerol 3-phosphate in the cytosol. isoheptadecanoyl-glycerol-3-phosphate O-acyltransferase (EC 2.3.1.15), encoded by BK815_RS04680 and BK815_RS04055.
- fa11coa + 1-isoheptadecanoyl-sn-glycerol 3-phosphate → CoA + H+ + 1,2-diisoheptadecanoyl-sn-glycerol 3-phosphate in the cytosol. isoheptadecanoyl-1-acylglycerol-3-phosphate O-acyltransferase (EC 2.3.1.51), encoded by BK815_RS01725.
- ATP + 1,2-Diisoheptadecanoyl-sn-glycerol ⇌ ADP + 1,2-diisoheptadecanoyl-sn-glycerol 3-phosphate in the cytosol. isoheptadecanoyl-Diacylglycerol kinase (EC 2.7.1.107), encoded by BK815_RS02505.
- CTP + 1,2-diisoheptadecanoyl-sn-glycerol 3-phosphate ⇌ PPi + H+ + CDP-1,2-diisoheptadecanoylglycerol in the cytosol. isoheptadecanoyl-phosphatidate cytidylyltransferase (EC 2.7.7.41), encoded by BK815_RS04515.
- Glycerol-3-phosphate + CDP-1,2-diisoheptadecanoylglycerol ⇌ CMP + Diisoheptadecanoylphosphatidylglycerophosphate in the cytosol. isoheptadecanoyl-CDPdiacylglycerol:sn-glycerol-3-phosphate 3-phosphatidyltransferase (EC 2.7.8.5), encoded by BK815_RS04395.
- H2O + Diisoheptadecanoylphosphatidylglycerophosphate → Phosphate + H+ + Diisoheptadecanoylphosphatidylglycerol in the cytosol. isoheptadecanoyl-Phosphatidylglycerophosphate phosphohydrolase (EC 3.1.3.27), no gene assigned.
- L-Serine + CDP-1,2-diisoheptadecanoylglycerol → CMP + 2 H+ + Diisoheptadecanoylphosphatidylserine in the cytosol. isoheptadecanoyl-CDPdiacylglycerol-serine O-phosphatidyltransferase (EC 2.7.8.8), no gene assigned.
- 2 H+ + Diisoheptadecanoylphosphatidylserine → CO2 + Diisoheptadecanoylphosphatidylethanolamine in the cytosol. isoheptadecanoyl-phosphatidylserine decarboxylase (EC 4.1.1.65), no gene assigned.
- Isovaleryl-CoA + ACP ⇌ CoA + H+ + isovaleryl-ACP in the cytosol. 3-methylbutanoyl-CoA:[acyl-carrier-protein] transferase (EC 2.3.1.0), encoded by BK815_RS09870 and BK815_RS04675.
- Malonyl-acyl-carrierprotein- + isovaleryl-ACP → CO2 + ACP + 5-methyl-3-oxo-hexanoyl-ACP in the cytosol. 3-methylbutanoyl-ACP:malonyl-[acyl-carrier-protein] C-acyltransferase (decarboxylating) (EC 2.3.1.0), encoded by BK815_RS05810 and BK815_RS09385 and BK815_RS09310 and BK815_RS05805.
- NADPH + H+ + 5-methyl-3-oxo-hexanoyl-ACP ⇌ NADP + 5-methyl-3-hydroxy-hexanoyl-ACP in the cytosol. 5-methyl-3-oxo-hexanoyl-ACP:NADP+ oxidoreductase (EC 1.1.1.0), encoded by BK815_RS09175 and BK815_RS04630 and BK815_RS10160 and BK815_RS12075 and BK815_RS04670.
- 5-methyl-3-hydroxy-hexanoyl-ACP → H2O + 5-methyl-trans-hex-2-enoyl-ACP in the cytosol. 5-methyl-3-hydroxy-hexanoyl-ACP hydro-lyase (EC 4.2.1.0), no gene assigned.
- NADH + H+ + 5-methyl-trans-hex-2-enoyl-ACP → NAD + 5-methyl-hexanoyl-ACP in the cytosol. 5-methyl-trans-hex-2-enoyl-ACP:NAD+ oxidoreductase (A-specific) (EC 1.3.1.0), encoded by BK815_RS05690.
- Malonyl-acyl-carrierprotein- + 5-methyl-hexanoyl-ACP → CO2 + ACP + 7-methyl-3-oxo-octanoyl-ACP in the cytosol. 5-methyl-hexanoyl-ACP:malonyl-[acyl-carrier-protein] C-acyltransferase (decarboxylating) (EC 2.3.1.0), encoded by BK815_RS05810 and BK815_RS09385 and BK815_RS09310 and BK815_RS05805.
- NADPH + H+ + 7-methyl-3-oxo-octanoyl-ACP ⇌ NADP + 7-methyl-3-hydroxy-octanoyl-ACP in the cytosol. 7-methyl-3-oxo-octanoyl-ACP:NADP+ oxidoreductase (EC 1.1.1.0), encoded by BK815_RS09175 and BK815_RS04630 and BK815_RS10160 and BK815_RS12075 and BK815_RS04670.
- 7-methyl-3-hydroxy-octanoyl-ACP → H2O + 7-methyl-trans-oct-2-enoyl-ACP in the cytosol. 7-methyl-3-hydroxy-octanoyl-ACP hydro-lyase (EC 4.2.1.0), no gene assigned.
- NADH + H+ + 7-methyl-trans-oct-2-enoyl-ACP → NAD + 7-methyl-octanoyl-ACP in the cytosol. 7-methyl-trans-oct-2-enoyl-ACP:NAD+ oxidoreductase (A-specific) (EC 1.3.1.0), encoded by BK815_RS05690.
- Malonyl-acyl-carrierprotein- + 7-methyl-octanoyl-ACP → CO2 + ACP + 9-methyl-3-oxo-decanoyl-ACP in the cytosol. 7-methyl-octanoyl-ACP:malonyl-[acyl-carrier-protein] C-acyltransferase (decarboxylating) (EC 2.3.1.0), encoded by BK815_RS05810 and BK815_RS09385 and BK815_RS09310 and BK815_RS05805.
- NADPH + H+ + 9-methyl-3-oxo-decanoyl-ACP ⇌ NADP + 9-methyl-3-hydroxy-decanoyl-ACP in the cytosol. 9-methyl-3-oxo-decanoyl-ACP:NADP+ oxidoreductase (EC 1.1.1.0), encoded by BK815_RS09175 and BK815_RS04630 and BK815_RS10160 and BK815_RS12075 and BK815_RS04670.
- 9-methyl-3-hydroxy-decanoyl-ACP → H2O + 9-methyl-trans-dec-2-enoyl-ACP in the cytosol. 9-methyl-3-hydroxy-decanoyl-ACP hydro-lyase (EC 4.2.1.0), no gene assigned.
- NADH + H+ + 9-methyl-trans-dec-2-enoyl-ACP → NAD + 9-methyl-decanoyl-ACP in the cytosol. 9-methyl-trans-dec-2-enoyl-ACP:NAD+ oxidoreductase (A-specific) (EC 1.3.1.0), encoded by BK815_RS05690.
- Malonyl-acyl-carrierprotein- + 9-methyl-decanoyl-ACP → CO2 + ACP + 11-methyl-3-oxo-dodecanoyl-ACP in the cytosol. 9-methyl-decanoyl-ACP:malonyl-[acyl-carrier-protein] C-acyltransferase (decarboxylating) (EC 2.3.1.0), encoded by BK815_RS05810 and BK815_RS09385 and BK815_RS09310 and BK815_RS05805.
- NADPH + H+ + 11-methyl-3-oxo-dodecanoyl-ACP ⇌ NADP + 11-methyl-3-hydroxy-dodecanoyl-ACP in the cytosol. 11-methyl-3-oxo-dodecanoyl-ACP:NADP+ oxidoreductase (EC 1.1.1.0), encoded by BK815_RS09175 and BK815_RS04630 and BK815_RS10160 and BK815_RS12075 and BK815_RS04670.
- 11-methyl-3-hydroxy-dodecanoyl-ACP → H2O + 11-methyl-trans-dodec-2-enoyl-ACP in the cytosol. 11-methyl-3-hydroxy-dodecanoyl-ACP hydro-lyase (EC 4.2.1.0), no gene assigned.
- NADH + H+ + 11-methyl-trans-dodec-2-enoyl-ACP → NAD + 11-methyl-dodecanoyl-ACP in the cytosol. 11-methyl-trans-dodec-2-enoyl-ACP:NAD+ oxidoreductase (A-specific) (EC 1.3.1.0), encoded by BK815_RS05690.
- Malonyl-acyl-carrierprotein- + 11-methyl-dodecanoyl-ACP → CO2 + ACP + 13-methyl-3-oxo-tetra-decanoyl-ACP in the cytosol. 11-methyl-dodecanoyl-ACP:malonyl-[acyl-carrier-protein] C-acyltransferase (decarboxylating) (EC 2.3.1.0), encoded by BK815_RS05810 and BK815_RS09385 and BK815_RS09310 and BK815_RS05805.
- NADPH + H+ + 13-methyl-3-oxo-tetra-decanoyl-ACP ⇌ NADP + 13-methyl-3-hydroxy-tetra-decanoyl-ACP in the cytosol. 13-methyl-3-oxo-tetra-decanoyl-ACP:NADP+ oxidoreductase (EC 1.1.1.0), encoded by BK815_RS09175 and BK815_RS04630 and BK815_RS10160 and BK815_RS12075 and BK815_RS04670.
- 13-methyl-3-hydroxy-tetra-decanoyl-ACP → H2O + 13-methyl-trans-tetra-dec-2-enoyl-ACP in the cytosol. 13-methyl-3-hydroxy-tetra-decanoyl-ACP hydro-lyase (EC 4.2.1.0), no gene assigned.
- NADH + H+ + 13-methyl-trans-tetra-dec-2-enoyl-ACP → NAD + 13-methyl-tetra-decanoyl-ACP in the cytosol. 13-methyl-trans-tetra-dec-2-enoyl-ACP:NAD+ oxidoreductase (A-specific) (EC 1.3.1.0), encoded by BK815_RS05690.
- Malonyl-acyl-carrierprotein- + 13-methyl-tetra-decanoyl-ACP → CO2 + ACP + 15-methyl-3-oxo-hexa-decanoyl-ACP in the cytosol. 13-methyl-tetra-decanoyl-ACP:malonyl-[acyl-carrier-protein] C-acyltransferase (decarboxylating) (EC 2.3.1.0), encoded by BK815_RS05810 and BK815_RS09385 and BK815_RS09310 and BK815_RS05805.
- NADPH + H+ + 15-methyl-3-oxo-hexa-decanoyl-ACP ⇌ NADP + 15-methyl-3-hydroxy-hexa-decanoyl-ACP in the cytosol. 15-methyl-3-oxo-hexa-decanoyl-ACP:NADP+ oxidoreductase (EC 1.1.1.0), encoded by BK815_RS09175 and BK815_RS04630 and BK815_RS10160 and BK815_RS12075 and BK815_RS04670.
- 15-methyl-3-hydroxy-hexa-decanoyl-ACP → H2O + 15-methyl-trans-hexa-dec-2-enoyl-ACP in the cytosol. 15-methyl-3-hydroxy-hexa-decanoyl-ACP hydro-lyase (EC 4.2.1.0), no gene assigned.
- NADH + H+ + 15-methyl-trans-hexa-dec-2-enoyl-ACP → NAD + 15-methyl-hexa-decanoyl-ACP in the cytosol. 15-methyl-trans-hexa-dec-2-enoyl-ACP:NAD+ oxidoreductase (A-specific) (EC 1.3.1.0), encoded by BK815_RS05690.
- NADPH + H+ + 4-methyl-3-oxo-pentanoyl-ACP ⇌ NADP + 4-methyl-3-hydroxy-pentanoyl-ACP in the cytosol. 4-methyl-3-oxo-pentanoyl-ACP:NADP+ oxidoreductase (EC 1.1.1.0), encoded by BK815_RS09175 and BK815_RS04630 and BK815_RS10160 and BK815_RS12075 and BK815_RS04670.
- NADPH + H+ + 4-methyl-3-oxo-hexanoyl-ACP ⇌ NADP + 4-methyl-3-hydroxy-hexanoyl-ACP in the cytosol. 4-methyl-3-oxo-hexanoyl-ACP:NADP+ oxidoreductase (EC 1.1.1.0), encoded by BK815_RS09175 and BK815_RS04630 and BK815_RS10160 and BK815_RS12075 and BK815_RS04670.
- 4-methyl-3-hydroxy-hexanoyl-ACP → H2O + 4-methyl-trans-hex-2-enoyl-ACP in the cytosol. 4-methyl-3-hydroxy-hexanoyl-ACP hydro-lyase (EC 4.2.1.0), no gene assigned.
- NADH + H+ + 4-methyl-trans-hex-2-enoyl-ACP → NAD + 4-methyl-hexanoyl-ACP in the cytosol. 4-methyl-trans-hex-2-enoyl-ACP:NAD+ oxidoreductase (A-specific) (EC 1.3.1.0), encoded by BK815_RS05690.
- Malonyl-acyl-carrierprotein- + 4-methyl-hexanoyl-ACP → CO2 + ACP + 6-methyl-3-oxo-octanoyl-ACP in the cytosol. 4-methyl-hexanoyl-ACP:malonyl-[acyl-carrier-protein] C-acyltransferase (decarboxylating) (EC 2.3.1.0), encoded by BK815_RS05810 and BK815_RS09385 and BK815_RS09310 and BK815_RS05805.
- NADPH + H+ + 6-methyl-3-oxo-octanoyl-ACP ⇌ NADP + 6-methyl-3-hydroxy-octanoyl-ACP in the cytosol. 6-methyl-3-oxo-octanoyl-ACP:NADP+ oxidoreductase (EC 1.1.1.0), encoded by BK815_RS09175 and BK815_RS04630 and BK815_RS10160 and BK815_RS12075 and BK815_RS04670.
- 6-methyl-3-hydroxy-octanoyl-ACP → H2O + 6-methyl-trans-oct-2-enoyl-ACP in the cytosol. 6-methyl-3-hydroxy-octanoyl-ACP hydro-lyase (EC 4.2.1.0), no gene assigned.
- NADH + H+ + 6-methyl-trans-oct-2-enoyl-ACP → NAD + 6-methyl-octanoyl-ACP in the cytosol. 6-methyl-trans-oct-2-enoyl-ACP:NAD+ oxidoreductase (A-specific) (EC 1.3.1.0), encoded by BK815_RS05690.
- Malonyl-acyl-carrierprotein- + 6-methyl-octanoyl-ACP → CO2 + ACP + 8-methyl-3-oxo-decanoyl-ACP in the cytosol. 6-methyl-octanoyl-ACP:malonyl-[acyl-carrier-protein] C-acyltransferase (decarboxylating) (EC 2.3.1.0), encoded by BK815_RS05810 and BK815_RS09385 and BK815_RS09310 and BK815_RS05805.
- NADPH + H+ + 8-methyl-3-oxo-decanoyl-ACP ⇌ NADP + 8-methyl-3-hydroxy-decanoyl-ACP in the cytosol. 8-methyl-3-oxo-decanoyl-ACP:NADP+ oxidoreductase (EC 1.1.1.0), encoded by BK815_RS09175 and BK815_RS04630 and BK815_RS10160 and BK815_RS12075 and BK815_RS04670.
- 8-methyl-3-hydroxy-decanoyl-ACP → H2O + 8-methyl-trans-dec-2-enoyl-ACP in the cytosol. 8-methyl-3-hydroxy-decanoyl-ACP hydro-lyase (EC 4.2.1.0), no gene assigned.
- NADH + H+ + 8-methyl-trans-dec-2-enoyl-ACP → NAD + 8-methyl-decanoyl-ACP in the cytosol. 8-methyl-trans-dec-2-enoyl-ACP:NAD+ oxidoreductase (A-specific) (EC 1.3.1.0), encoded by BK815_RS05690.
- Malonyl-acyl-carrierprotein- + 8-methyl-decanoyl-ACP → CO2 + ACP + 10-methyl-3-oxo-dodecanoyl-ACP in the cytosol. 8-methyl-decanoyl-ACP:malonyl-[acyl-carrier-protein] C-acyltransferase (decarboxylating) (EC 2.3.1.0), encoded by BK815_RS05810 and BK815_RS09385 and BK815_RS09310 and BK815_RS05805.
- NADPH + H+ + 10-methyl-3-oxo-dodecanoyl-ACP ⇌ NADP + 10-methyl-3-hydroxy-dodecanoyl-ACP in the cytosol. 10-methyl-3-oxo-dodecanoyl-ACP:NADP+ oxidoreductase (EC 1.1.1.0), encoded by BK815_RS09175 and BK815_RS04630 and BK815_RS10160 and BK815_RS12075 and BK815_RS04670.
- 10-methyl-3-hydroxy-dodecanoyl-ACP → H2O + 10-methyl-trans-dodec-2-enoyl-ACP in the cytosol. 10-methyl-3-hydroxy-dodecanoyl-ACP hydro-lyase (EC 4.2.1.0), no gene assigned.
- NADH + H+ + 10-methyl-trans-dodec-2-enoyl-ACP → NAD + 10-methyl-dodecanoyl-ACP in the cytosol. 10-methyl-trans-dodec-2-enoyl-ACP:NAD+ oxidoreductase (A-specific) (EC 1.3.1.0), encoded by BK815_RS05690.
- Malonyl-acyl-carrierprotein- + 10-methyl-dodecanoyl-ACP → CO2 + ACP + 12-methyl-3-oxo-tetra-decanoyl-ACP in the cytosol. 10-methyl-dodecanoyl-ACP:malonyl-[acyl-carrier-protein] C-acyltransferase (decarboxylating) (EC 2.3.1.0), encoded by BK815_RS05810 and BK815_RS09385 and BK815_RS09310 and BK815_RS05805.
- NADPH + H+ + 12-methyl-3-oxo-tetra-decanoyl-ACP ⇌ NADP + 12-methyl-3-hydroxy-tetra-decanoyl-ACP in the cytosol. 12-methyl-3-oxo-tetra-decanoyl-ACP:NADP+ oxidoreductase (EC 1.1.1.0), encoded by BK815_RS09175 and BK815_RS04630 and BK815_RS10160 and BK815_RS12075 and BK815_RS04670.
- 12-methyl-3-hydroxy-tetra-decanoyl-ACP → H2O + 12-methyl-trans-tetra-dec-2-enoyl-ACP in the cytosol. 12-methyl-3-hydroxy-tetra-decanoyl-ACP hydro-lyase (EC 4.2.1.0), no gene assigned.
- NADH + H+ + 12-methyl-trans-tetra-dec-2-enoyl-ACP → NAD + 12-methyl-tetra-decanoyl-ACP in the cytosol. 12-methyl-trans-tetra-dec-2-enoyl-ACP:NAD+ oxidoreductase (A-specific) (EC 1.3.1.0), encoded by BK815_RS05690.
- Malonyl-acyl-carrierprotein- + 12-methyl-tetra-decanoyl-ACP → CO2 + ACP + 14-methyl-3-oxo-hexa-decanoyl-ACP in the cytosol. 12-methyl-tetra-decanoyl-ACP:malonyl-[acyl-carrier-protein] C-acyltransferase (decarboxylating) (EC 2.3.1.0), encoded by BK815_RS05810 and BK815_RS09385 and BK815_RS09310 and BK815_RS05805.
- NADPH + H+ + 14-methyl-3-oxo-hexa-decanoyl-ACP ⇌ NADP + 14-methyl-3-hydroxy-hexa-decanoyl-ACP in the cytosol. 14-methyl-3-oxo-hexa-decanoyl-ACP:NADP+ oxidoreductase (EC 1.1.1.0), encoded by BK815_RS09175 and BK815_RS04630 and BK815_RS10160 and BK815_RS12075 and BK815_RS04670.
- 14-methyl-3-hydroxy-hexa-decanoyl-ACP → H2O + 14-methyl-trans-hexa-dec-2-enoyl-ACP in the cytosol. 14-methyl-3-hydroxy-hexa-decanoyl-ACP hydro-lyase (EC 4.2.1.0), no gene assigned.
- NADH + H+ + 14-methyl-trans-hexa-dec-2-enoyl-ACP → NAD + 14-methyl-hexa-decanoyl-ACP in the cytosol. 14-methyl-trans-hexa-dec-2-enoyl-ACP:NAD+ oxidoreductase (A-specific) (EC 1.3.1.0), encoded by BK815_RS05690.
- Citrate ⇌ Isocitrate in the cytosol. citrate hydroxymutase (EC 4.2.1.3), encoded by BK815_RS04070. KEGG R01324.
- → DNA replication in the cytosol. DNA replication, encoded by BK815_RS00810 and BK815_RS08155 and BK815_RS02425 and BK815_RS01865 and BK815_RS08110 and BK815_RS03260 and BK815_RS04570 and BK815_RS09530 and BK815_RS00815 and BK815_RS04800 and BK815_RS08540 and BK815_RS01950 and BK815_RS00315 and BK815_RS03180 and BK815_RS09545 and BK815_RS04050 and BK815_RS04655 and BK815_RS02710 and BK815_RS02540 and BK815_RS03185 and BK815_RS09525 and BK815_RS09550 and BK815_RS04045.
- H2O + gly-asp-L ⇌ Glycine + L-Aspartate in the cytosol. aminopeptidase (EC 3.4.13.18), encoded by BK815_RS00890 or BK815_RS05995 or BK815_RS03020.
- H2O + Gly-Phe ⇌ Glycine + L-Phenylalanine in the cytosol. Gly-Phe aminopeptidase (EC 3.4.11.2), encoded by BK815_RS00890 or BK815_RS05995 or BK815_RS03020.
- H2O + L-alanylglycine ⇌ Glycine + L-Alanine in the cytosol. aminopeptidase (EC 3.4.13.18), encoded by BK815_RS00890 or BK815_RS05995 or BK815_RS03020.
- H2O + Gly-Tyr ⇌ Glycine + L-Tyrosine in the cytosol. Gly-Try aminopeptidase (EC 3.4.11.2), encoded by BK815_RS00890 or BK815_RS05995 or BK815_RS03020.
- H2O + Gly-Gln ⇌ Glycine + L-Glutamine in the cytosol. aminopeptidase (EC 3.4.13.18), encoded by BK815_RS00890 or BK815_RS05995 or BK815_RS03020.
- H2O + Gly-Cys ⇌ Glycine + L-Cysteine in the cytosol. Gly-Cys aminopeptidase (EC 3.4.11.2), encoded by BK815_RS00890 or BK815_RS05995 or BK815_RS03020.
- H2O + gly-glu-L ⇌ L-Glutamate + Glycine in the cytosol. methionyl aminopeptidase, encoded by BK815_RS00890 or BK815_RS05995 or BK815_RS03020.
- ATP + L-Glutamate + 10-Formyltetrahydrofolate → ADP + Phosphate + H+ + 10-Formyl-THF-L-glutamate in the cytosol. 10-Formyltetrahydrofolate:L-glutamate ligase (ADP-forming) (EC 6.3.2.12, 6.3.2.17), encoded by BK815_RS02055. KEGG R01654.